A KEGG organism pathway
Organism: Neisseria meningitidis alpha710 (serogroup B) (Prokaryotes > Bacteria > Betaproteobacteria > Neisseria)
Projected from a reference pathway through KEGG orthologs, so not all of it need apply to this organism.

[Reaction sequence 1]
Step 1: L-Glutamate => L-Glutamyl-tRNA(Glu). tRNA(Glu) + L-Glutamate + ATP <=> L-Glutamyl-tRNA(Glu) + Diphosphate + AMP (R05578, EC 6.1.1.17). Catalysed by glutamyl-tRNA synthetase: NMBB_0003.
Step 2: L-Glutamyl-tRNA(Glu) => (S)-4-Amino-5-oxopentanoate. L-Glutamyl-tRNA(Glu) + NADPH + H+ <=> (S)-4-Amino-5-oxopentanoate + tRNA(Glu) + NADP+ (R04109, EC 1.2.1.70). Catalysed by glutamyl-tRNA reductase: NMBB_0634.
Step 3: (S)-4-Amino-5-oxopentanoate => 5-Aminolevulinate. 5-Aminolevulinate <=> (S)-4-Amino-5-oxopentanoate (R02272, EC 5.4.3.8). Catalysed by glutamate-1-semialdehyde 2,1-aminomutase: NMBB_2127.
Step 4: 5-Aminolevulinate => Porphobilinogen. 2 5-Aminolevulinate <=> Porphobilinogen + 2 H2O (R00036, EC 4.2.1.24). Catalysed by porphobilinogen synthase: NMBB_0906.
Step 5: Porphobilinogen => Hydroxymethylbilane. 4 Porphobilinogen + H2O <=> Hydroxymethylbilane + 4 Ammonia (R00084, EC 2.5.1.61). Catalysed by hydroxymethylbilane synthase: NMBB_0582.
Step 6: Hydroxymethylbilane => Uroporphyrinogen III. Hydroxymethylbilane <=> Uroporphyrinogen III + H2O (R03165, EC 4.2.1.75). Catalysed by uroporphyrinogen-III synthase: hemD (NMBB_0879).
Step 7: Uroporphyrinogen III => Coproporphyrinogen III. Uroporphyrinogen III <=> Coproporphyrinogen III + 4 CO2 (R03197, EC 4.1.1.37). Catalysed by uroporphyrinogen decarboxylase: NMBB_0882.
Step 8: Coproporphyrinogen III => Protoporphyrinogen IX. Coproporphyrinogen III + 2 S-Adenosyl-L-methionine <=> Protoporphyrinogen IX + 2 CO2 + 2 L-Methionine + 2 5'-Deoxyadenosine (R06895, EC 1.3.98.3). Catalysed by oxygen-independent coproporphyrinogen III oxidase: NMBB_0419.
Step 9: Protoporphyrinogen IX => Protoporphyrin. Protoporphyrinogen IX + 3 Acceptor <=> Protoporphyrin + 3 Reduced acceptor (R12605, EC 1.3.99.-). Catalysed by protoporphyrinogen IX oxidase: NMBB_0343.
Step 10: Protoporphyrin => Heme. Protoporphyrin + Fe2+ <=> Heme + 2 H+ (R00310, EC 4.98.1.1). Catalysed by protoporphyrin/coproporphyrin ferrochelatase: NMBB_0812.

[Reaction sequence 2]
Step 1: Malonyl-[acyl-carrier protein] => Malonyl-[acp] methyl ester. S-Adenosyl-L-methionine + Malonyl-[acyl-carrier protein] <=> S-Adenosyl-L-homocysteine + Malonyl-[acp] methyl ester (R09543, EC 2.1.1.197). Catalysed by malonyl-CoA O-methyltransferase: NMBB_0296, NMBB_0528.
Step 2: Malonyl-[acp] methyl ester => 3-Ketoglutaryl-[acp] methyl ester. Malonyl-[acp] methyl ester + Malonyl-[acyl-carrier protein] <=> 3-Ketoglutaryl-[acp] methyl ester + CO2 + Acyl-carrier protein (R10115, EC 2.3.1.179). Catalysed by 3-oxoacyl-[acyl-carrier-protein] synthase II: NMBB_0240, NMBB_1955.
Step 3: 3-Ketoglutaryl-[acp] methyl ester => 3-Hydroxyglutaryl-[acp] methyl ester. 3-Ketoglutaryl-[acp] methyl ester + NADPH + H+ <=> 3-Hydroxyglutaryl-[acp] methyl ester + NADP+ (R10116, EC 1.1.1.100). Catalysed by 3-oxoacyl-[acyl-carrier protein] reductase: NMBB_2191.
Step 4: 3-Hydroxyglutaryl-[acp] methyl ester => Enoylglutaryl-[acp] methyl ester. 3-Hydroxyglutaryl-[acp] methyl ester <=> Enoylglutaryl-[acp] methyl ester + H2O (R10117, EC 4.2.1.59). Catalysed by 3-hydroxyacyl-[acyl-carrier-protein] dehydratase: fabZ (NMBB_0187).
Step 5: Enoylglutaryl-[acp] methyl ester => Glutaryl-[acp] methyl ester. Enoylglutaryl-[acp] methyl ester + NADPH + H+ <=> Glutaryl-[acp] methyl ester + NADP+ (R10118, EC 1.3.1.10). Catalysed by enoyl-[acyl-carrier protein] reductase I: NMBB_0375.
Step 6: Glutaryl-[acp] methyl ester => 3-Ketopimeloyl-[acp] methyl ester. Glutaryl-[acp] methyl ester + Malonyl-[acyl-carrier protein] <=> 3-Ketopimeloyl-[acp] methyl ester + CO2 + Acyl-carrier protein (R10119, EC 2.3.1.179). Catalysed by 3-oxoacyl-[acyl-carrier-protein] synthase II: NMBB_0240, NMBB_1955.
Step 7: 3-Ketopimeloyl-[acp] methyl ester => 3-Hydroxypimeloyl-[acp] methyl ester. 3-Ketopimeloyl-[acp] methyl ester + NADPH + H+ <=> 3-Hydroxypimeloyl-[acp] methyl ester + NADP+ (R10120, EC 1.1.1.100). Catalysed by 3-oxoacyl-[acyl-carrier protein] reductase: NMBB_2191.
Step 8: 3-Hydroxypimeloyl-[acp] methyl ester => Enoylpimeloyl-[acp] methyl ester. 3-Hydroxypimeloyl-[acp] methyl ester <=> Enoylpimeloyl-[acp] methyl ester + H2O (R10121, EC 4.2.1.59). Catalysed by 3-hydroxyacyl-[acyl-carrier-protein] dehydratase: fabZ.
Step 9: Enoylpimeloyl-[acp] methyl ester => Pimeloyl-[acyl-carrier protein] methyl ester. Enoylpimeloyl-[acp] methyl ester + NADPH + H+ <=> Pimeloyl-[acyl-carrier protein] methyl ester + NADP+ (R10122, EC 1.3.1.10). Catalysed by enoyl-[acyl-carrier protein] reductase I: NMBB_0375.
Step 10: Pimeloyl-[acyl-carrier protein] methyl ester => Pimeloyl-[acyl-carrier protein]. Pimeloyl-[acyl-carrier protein] methyl ester + H2O <=> Pimeloyl-[acyl-carrier protein] + Methanol (R09725, EC 3.1.1.85). Catalysed by pimeloyl-[acyl-carrier protein] methyl ester esterase: NMBB_0295; pimeloyl-[acyl-carrier protein] methyl ester esterase: NMBB_0527.

[Reaction sequence 3]
Step 1: L-Glutamyl-tRNA(Glu) => (S)-4-Amino-5-oxopentanoate. Reaction R04109 (NMBB_0634), as in step 2 of reaction sequence 1.
Step 2: (S)-4-Amino-5-oxopentanoate => 5-Aminolevulinate. Reaction R02272 (NMBB_2127), as in step 3 of reaction sequence 1.
Step 3: 5-Aminolevulinate => Porphobilinogen. Reaction R00036 (NMBB_0906), as in step 4 of reaction sequence 1.
Step 4: Porphobilinogen => Hydroxymethylbilane. Reaction R00084 (NMBB_0582), as in step 5 of reaction sequence 1.
Step 5: Hydroxymethylbilane => Uroporphyrinogen III. Reaction R03165 (hemD), as in step 6 of reaction sequence 1.
Step 6: Uroporphyrinogen III => Precorrin 2. 2 S-Adenosyl-L-methionine + Uroporphyrinogen III <=> 2 S-Adenosyl-L-homocysteine + Precorrin 2 (R03194, EC 2.1.1.107). Catalysed by uroporphyrin-III C-methyltransferase / precorrin-2 dehydrogenase / sirohydrochlorin ferrochelatase: NMBB_1282; uroporphyrin-III C-methyltransferase: hemX (NMBB_0880).
Step 7: Precorrin 2 => Sirohydrochlorin. Precorrin 2 + NAD+ <=> Sirohydrochlorin + NADH + H+ (R03947, EC 1.3.1.76). Catalysed by uroporphyrin-III C-methyltransferase / precorrin-2 dehydrogenase / sirohydrochlorin ferrochelatase: NMBB_1282.
Step 8: Sirohydrochlorin => Siroheme. Siroheme + 2 H+ <=> Fe2+ + Sirohydrochlorin (R02864, EC 4.99.1.4). Catalysed by uroporphyrin-III C-methyltransferase / precorrin-2 dehydrogenase / sirohydrochlorin ferrochelatase: NMBB_1282.

[Reaction sequence 4 (genes listed for only part of it)]
Step 1: GTP => Formamidopyrimidine nucleoside triphosphate. GTP + H2O <=> Formamidopyrimidine nucleoside triphosphate (R00428, EC 3.5.4.16). Catalysed by GTP cyclohydrolase IB: NMBB_0908.
Step 2: Formamidopyrimidine nucleoside triphosphate => 2,5-Diaminopyrimidine nucleoside triphosphate. Formamidopyrimidine nucleoside triphosphate + H2O <=> 2,5-Diaminopyrimidine nucleoside triphosphate + Formate (R05046, EC 3.5.4.16). Catalysed by GTP cyclohydrolase IB: NMBB_0908.
Step 3: 2,5-Diaminopyrimidine nucleoside triphosphate <=> 2,5-Diamino-6-(5'-triphosphoryl-3',4'-trihydroxy-2'-oxopentyl)-amino-4-oxopyrimidine (R05048, EC 3.5.4.16). Catalysed by GTP cyclohydrolase IB: NMBB_0908.
Step 4: 2,5-Diamino-6-(5'-triphosphoryl-3',4'-trihydroxy-2'-oxopentyl)-amino-4-oxopyrimidine => 7,8-Dihydroneopterin 3'-triphosphate. 7,8-Dihydroneopterin 3'-triphosphate + H2O <=> 2,5-Diamino-6-(5'-triphosphoryl-3',4'-trihydroxy-2'-oxopentyl)-amino-4-oxopyrimidine (R04639, EC 3.5.4.16). Catalysed by GTP cyclohydrolase IB: NMBB_0908.
Step 5: 7,8-Dihydroneopterin 3'-triphosphate => Dihydroneopterin phosphate. 7,8-Dihydroneopterin 3'-triphosphate + H2O <=> Dihydroneopterin phosphate + Diphosphate (R04638, EC 3.6.1.67). Catalysed by dihydroneopterin triphosphate diphosphatase: NMBB_0717.
Step 6: Dihydroneopterin phosphate => 7,8-Dihydroneopterin. Reaction R04621. No gene is listed for this step.
Step 7: 7,8-Dihydroneopterin => 6-(Hydroxymethyl)-7,8-dihydropterin. 7,8-Dihydroneopterin <=> Glycolaldehyde + 6-(Hydroxymethyl)-7,8-dihydropterin (R03504, EC 4.1.2.25). Catalysed by 7,8-dihydroneopterin aldolase/epimerase/oxygenase: NMBB_1192.
Step 8: 6-(Hydroxymethyl)-7,8-dihydropterin => 6-Hydroxymethyl-7,8-dihydropterin diphosphate. ATP + 6-(Hydroxymethyl)-7,8-dihydropterin <=> AMP + 6-Hydroxymethyl-7,8-dihydropterin diphosphate (R03503, EC 2.7.6.3). Catalysed by 2-amino-4-hydroxy-6-hydroxymethyldihydropteridine diphosphokinase: NMBB_0843.
Step 9: From the product of step 7: 6-(Hydroxymethyl)-7,8-dihydropterin => Dihydropteroate. 6-(Hydroxymethyl)-7,8-dihydropterin + 4-Aminobenzoate <=> Dihydropteroate + H2O (R03066, EC 2.5.1.15). Catalysed by dihydropteroate synthase: folP (NMBB_1945).
Step 10: From the product of step 8: 6-Hydroxymethyl-7,8-dihydropterin diphosphate => Dihydropteroate. 6-Hydroxymethyl-7,8-dihydropterin diphosphate + 4-Aminobenzoate <=> Diphosphate + Dihydropteroate (R03067, EC 2.5.1.15). Catalysed by dihydropteroate synthase: folP.
Step 11: Dihydropteroate => Dihydrofolate. ATP + Dihydropteroate + L-Glutamate <=> ADP + Orthophosphate + Dihydrofolate (R02237, EC 6.3.2.12, 6.3.2.17). Catalysed by dihydrofolate synthase / folylpolyglutamate synthase: NMBB_0778.
Step 12: Dihydrofolate <=> Tetrahydrofolate. Tetrahydrofolate + NAD+ <=> Dihydrofolate + NADH + H+ (R00936, EC 1.5.1.3). Catalysed by dihydrofolate reductase: NMBB_0341. Alternatively: Tetrahydrofolate + NADP+ <=> Dihydrofolate + NADPH + H+ (R00939, EC 1.5.1.3). Catalysed by dihydrofolate reductase: NMBB_0341.

[Reaction sequence 5]
Step 1: L-Glutamine => Carbamoyl phosphate. 2 ATP + L-Glutamine + HCO3- + H2O <=> 2 ADP + Orthophosphate + L-Glutamate + Carbamoyl phosphate (R00575, EC 6.3.5.5). Catalysed by carbamoyl-phosphate synthase large subunit: NMBB_2117; carbamoyl-phosphate synthase small subunit: NMBB_2113.
Step 2: Carbamoyl phosphate => N-Carbamoyl-L-aspartate. Carbamoyl phosphate + L-Aspartate <=> Orthophosphate + N-Carbamoyl-L-aspartate (R01397, EC 2.1.3.2). Catalysed by aspartate carbamoyltransferase catalytic subunit: NMBB_0111; aspartate carbamoyltransferase regulatory subunit: NMBB_0112.
Step 3: N-Carbamoyl-L-aspartate => (S)-Dihydroorotate. (S)-Dihydroorotate + H2O <=> N-Carbamoyl-L-aspartate (R01993, EC 3.5.2.3). Catalysed by dihydroorotase: NMBB_0763.
Step 4: (S)-Dihydroorotate => Orotate. (S)-Dihydroorotate + Quinone <=> Orotate + Hydroquinone (R01868, EC 1.3.5.2). Catalysed by dihydroorotate dehydrogenase: NMBB_0242.
Step 5: Orotate + 5-Phospho-alpha-D-ribose 1-diphosphate => Orotidine 5'-phosphate. Orotidine 5'-phosphate + Diphosphate <=> Orotate + 5-Phospho-alpha-D-ribose 1-diphosphate (R01870, EC 2.4.2.10). Catalysed by orotate phosphoribosyltransferase: NMBB_2138.
Step 6: Orotidine 5'-phosphate => UMP. Orotidine 5'-phosphate <=> UMP + CO2 (R00965, EC 4.1.1.23). Catalysed by orotidine-5'-phosphate decarboxylase: NMBB_0924.

[Reaction sequence 6]
Step 1: UMP <=> UDP. ATP + UMP <=> ADP + UDP (R00158, EC 2.7.4.22). Catalysed by uridylate kinase: NMBB_2416.
Step 2: UDP <=> UTP. ATP + UDP <=> ADP + UTP (R00156, EC 2.7.4.6). Catalysed by nucleoside-diphosphate kinase: NMBB_1439.
Step 3: UTP => CTP. ATP + UTP + Ammonia <=> ADP + Orthophosphate + CTP (R00571, EC 6.3.4.2). Catalysed by CTP synthase: NMBB_1778. Alternatively: ATP + UTP + L-Glutamine + H2O <=> ADP + Orthophosphate + CTP + L-Glutamate (R00573, EC 6.3.4.2). Catalysed by CTP synthase: NMBB_1778.
Step 4: CTP <=> CDP. ATP + CDP <=> ADP + CTP (R00570, EC 2.7.4.6). Catalysed by nucleoside-diphosphate kinase: NMBB_1439.

[Reaction sequence 7]
Step 1: L-Aspartate => Iminoaspartate. L-Aspartate + Oxygen <=> Iminoaspartate + Hydrogen peroxide (R00481, EC 1.4.3.16). Catalysed by L-aspartate oxidase: NMBB_0431.
Step 2: Iminoaspartate => Quinolinate. Quinolinate + 2 H2O + Orthophosphate <=> Iminoaspartate + Glycerone phosphate (R04292, EC 2.5.1.72). Catalysed by quinolinate synthase: NMBB_0432.
Step 3: Quinolinate => Nicotinate D-ribonucleotide. Nicotinate D-ribonucleotide + Diphosphate + CO2 <=> Quinolinate + 5-Phospho-alpha-D-ribose 1-diphosphate (R03348, EC 2.4.2.19). Catalysed by nicotinate-nucleotide pyrophosphorylase (carboxylating): NMBB_0435.
Step 4: Nicotinate D-ribonucleotide => Deamino-NAD+. ATP + Nicotinate D-ribonucleotide <=> Diphosphate + Deamino-NAD+ (R03005, EC 2.7.7.18). Catalysed by nicotinate-nucleotide adenylyltransferase: NMBB_2320.
Step 5: Deamino-NAD+ => NAD+. ATP + Deamino-NAD+ + Ammonia <=> AMP + Diphosphate + NAD+ (R00189, EC 6.3.1.5). Catalysed by NAD+ synthase: NMBB_1511.

[Reaction sequence 8]
Step 1: Pantothenate => D-4'-Phosphopantothenate. ATP + Pantothenate <=> ADP + D-4'-Phosphopantothenate (R03018, EC 2.7.1.33). Catalysed by biotin---[acetyl-CoA-carboxylase] ligase / type III pantothenate kinase: NMBB_2387.
Step 2: D-4'-Phosphopantothenate => (R)-4'-Phosphopantothenoyl-L-cysteine. CTP + D-4'-Phosphopantothenate + L-Cysteine <=> CMP + Diphosphate + (R)-4'-Phosphopantothenoyl-L-cysteine (R04231, EC 6.3.2.5). Catalysed by phosphopantothenoylcysteine decarboxylase / phosphopantothenate---cysteine ligase: coaBC (NMBB_1903).
Step 3: (R)-4'-Phosphopantothenoyl-L-cysteine => Pantetheine 4'-phosphate. (R)-4'-Phosphopantothenoyl-L-cysteine <=> Pantetheine 4'-phosphate + CO2 (R03269, EC 4.1.1.36). Catalysed by phosphopantothenoylcysteine decarboxylase / phosphopantothenate---cysteine ligase: coaBC.
Step 4: Pantetheine 4'-phosphate => Dephospho-CoA. ATP + Pantetheine 4'-phosphate <=> Diphosphate + Dephospho-CoA (R03035, EC 2.7.7.3). Catalysed by pantetheine-phosphate adenylyltransferase: coaD (NMBB_2315A).
Step 5: Dephospho-CoA => CoA. ATP + Dephospho-CoA <=> ADP + CoA (R00130, EC 2.7.1.24). Catalysed by dephospho-CoA kinase: NMBB_0369.

[Reaction sequence 9]
Step 1: Pimeloyl-[acyl-carrier protein] => 8-Amino-7-oxononanoate. Pimeloyl-[acyl-carrier protein] + L-Alanine <=> 8-Amino-7-oxononanoate + Acyl-carrier protein + CO2 (R10124, EC 2.3.1.47). Catalysed by 8-amino-7-oxononanoate synthase: NMBB_0526.
Step 2: New starting compound: Pimeloyl-CoA => 8-Amino-7-oxononanoate. Pimeloyl-CoA + L-Alanine <=> 8-Amino-7-oxononanoate + CoA + CO2 (R03210, EC 2.3.1.47). Catalysed by 8-amino-7-oxononanoate synthase: NMBB_0526.
Step 3: 8-Amino-7-oxononanoate => 7,8-Diaminononanoate. S-Adenosyl-L-methionine + 8-Amino-7-oxononanoate <=> S-Adenosyl-4-methylthio-2-oxobutanoate + 7,8-Diaminononanoate (R03231, EC 2.6.1.62). Catalysed by adenosylmethionine---8-amino-7-oxononanoate aminotransferase: NMBB_0828.
Step 4: 7,8-Diaminononanoate => Dethiobiotin. ATP + 7,8-Diaminononanoate + CO2 <=> ADP + Orthophosphate + Dethiobiotin (R03182, EC 6.3.3.3). Catalysed by dethiobiotin synthetase: NMBB_0829.
Step 5: Dethiobiotin => Biotin. Dethiobiotin + Sulfur donor + 2 S-Adenosyl-L-methionine + 2 e- + 2 H+ <=> Biotin + 2 L-Methionine + 2 5'-Deoxyadenosine (R01078, EC 2.8.1.6). Catalysed by biotin synthase: NMBB_1272.

[Reaction sequence 10]
Step 1: IMP => N6-(1,2-Dicarboxyethyl)-AMP. GTP + IMP + L-Aspartate <=> GDP + Orthophosphate + N6-(1,2-Dicarboxyethyl)-AMP (R01135, EC 6.3.4.4). Catalysed by adenylosuccinate synthase: NMBB_0921.
Step 2: N6-(1,2-Dicarboxyethyl)-AMP => AMP. N6-(1,2-Dicarboxyethyl)-AMP <=> Fumarate + AMP (R01083, EC 4.3.2.2). Catalysed by adenylosuccinate lyase: NMBB_0314.
Step 3: AMP => ADP. ATP + AMP <=> 2 ADP (R00127, EC 2.7.4.3). Catalysed by adenylate kinase: NMBB_0923.
Step 4: ADP => ATP. ATP + NDP <=> ADP + Nucleoside triphosphate (R00331, EC 2.7.4.6). Catalysed by nucleoside-diphosphate kinase: NMBB_1439.

[Reaction sequence 11]
Step 1: Tetrahydrofolate => 5,10-Methylenetetrahydrofolate. 5,10-Methylenetetrahydrofolate + Glycine + H2O <=> Tetrahydrofolate + L-Serine (R00945, EC 2.1.2.1). Catalysed by glycine hydroxymethyltransferase: NMBB_1184.
Step 2: 5,10-Methylenetetrahydrofolate <=> 5,10-Methenyltetrahydrofolate. 5,10-Methylenetetrahydrofolate + NADP+ <=> 5,10-Methenyltetrahydrofolate + NADPH (R01220, EC 1.5.1.5). Catalysed by methylenetetrahydrofolate dehydrogenase (NADP+) / methenyltetrahydrofolate cyclohydrolase: NMBB_2390.
Step 3: 5,10-Methenyltetrahydrofolate <=> 10-Formyltetrahydrofolate. 5,10-Methenyltetrahydrofolate + H2O <=> 10-Formyltetrahydrofolate + H+ (R01655, EC 3.5.4.9). Catalysed by methylenetetrahydrofolate dehydrogenase (NADP+) / methenyltetrahydrofolate cyclohydrolase: NMBB_2390.
Step 4: 10-Formyltetrahydrofolate => Tetrahydrofolate. Tetrahydrofolate + Formate + ATP <=> ADP + Orthophosphate + 10-Formyltetrahydrofolate (R00943, EC 6.3.4.3). Catalysed by formate--tetrahydrofolate ligase: NMBB_2102.

[Reaction sequence 12]
Step 1: Octanoyl-[acp] => [Lipoyl-carrier protein E2]-N6-octanoyl-L-lysine. Octanoyl-[acp] + Lipoyl-carrier protein E2 <=> [Lipoyl-carrier protein E2]-N6-octanoyl-L-lysine + Acyl-carrier protein (R12427, EC 2.3.1.181). Catalysed by lipoyl(octanoyl) transferase: NMBB_1298.
Step 2: [Lipoyl-carrier protein E2]-N6-octanoyl-L-lysine => Enzyme N6-(dihydrolipoyl)lysine. [Lipoyl-carrier protein E2]-N6-octanoyl-L-lysine + [Fe-S] cluster scaffold protein carrying a [4Fe-4S]2+ cluster + 2 S-Adenosyl-L-methionine + 2 Reduced [2Fe-2S] ferredoxin + 8 H+ <=> Enzyme N6-(dihydrolipoyl)lysine + [Fe-S] cluster scaffold protein + 2 Hydrogen sulfide + 4 Fe2+ + 2 L-Methionine + 2 5'-Deoxyadenosine + 2 Oxidized [2Fe-2S] ferredoxin (R12423, EC 2.8.1.8). Catalysed by lipoyl synthase: NMBB_1297.
Step 3: From the substrate of step 1: Octanoyl-[acp] => [Glycine cleavage system H]-N6-octanoyl-L-lysine. Octanoyl-[acp] + Glycine cleavage system H <=> [Glycine cleavage system H]-N6-octanoyl-L-lysine + Acyl-carrier protein (R12428, EC 2.3.1.181). Catalysed by lipoyl(octanoyl) transferase: NMBB_1298.
Step 4: [Glycine cleavage system H]-N6-octanoyl-L-lysine => Dihydrolipoylprotein. [Glycine cleavage system H]-N6-octanoyl-L-lysine + [Fe-S] cluster scaffold protein carrying a [4Fe-4S]2+ cluster + 2 S-Adenosyl-L-methionine + 2 Reduced [2Fe-2S] ferredoxin + 8 H+ <=> Dihydrolipoylprotein + [Fe-S] cluster scaffold protein + 2 Hydrogen sulfide + 4 Fe2+ + 2 L-Methionine + 2 5'-Deoxyadenosine + 2 Oxidized [2Fe-2S] ferredoxin (R12424, EC 2.8.1.8). Catalysed by lipoyl synthase: NMBB_1297.

[Reaction sequence 13]
Step 1: L-Glutamate => gamma-L-Glutamyl-L-cysteine. ATP + L-Glutamate + L-Cysteine <=> ADP + Orthophosphate + gamma-L-Glutamyl-L-cysteine (R00894, EC 6.3.2.2). Catalysed by glutamate---cysteine ligase: NMBB_1364.
Step 2: gamma-L-Glutamyl-L-cysteine => Glutathione. ATP + gamma-L-Glutamyl-L-cysteine + Glycine <=> ADP + Orthophosphate + Glutathione (R00497, EC 6.3.2.3). Catalysed by glutathione synthase: NMBB_1786.

[Reaction sequence 14 (genes listed for only part of it)]
Step 1: GTP => 2,5-Diamino-6-(5-phospho-D-ribosylamino)pyrimidin-4(3H)-one. GTP + 4 H2O <=> Formate + 2,5-Diamino-6-(5-phospho-D-ribosylamino)pyrimidin-4(3H)-one + 2 Orthophosphate (R00425, EC 3.5.4.25). Catalysed by GTP cyclohydrolase II: NMBB_1342; 3,4-dihydroxy 2-butanone 4-phosphate synthase / GTP cyclohydrolase II: NMBB_1345.
Step 2: 2,5-Diamino-6-(5-phospho-D-ribosylamino)pyrimidin-4(3H)-one => 5-Amino-6-(5'-phosphoribosylamino)uracil. 2,5-Diamino-6-(5-phospho-D-ribosylamino)pyrimidin-4(3H)-one + H2O <=> 5-Amino-6-(5'-phosphoribosylamino)uracil + Ammonia (R03459, EC 3.5.4.26). Catalysed by diaminohydroxyphosphoribosylaminopyrimidine deaminase / 5-amino-6-(5-phosphoribosylamino)uracil reductase: ribD (NMBB_2069).
Step 3: 5-Amino-6-(5'-phosphoribosylamino)uracil => 5-Amino-6-(5'-phospho-D-ribitylamino)uracil. 5-Amino-6-(5'-phospho-D-ribitylamino)uracil + NADP+ <=> 5-Amino-6-(5'-phosphoribosylamino)uracil + NADPH + H+ (R03458, EC 1.1.1.193). Catalysed by diaminohydroxyphosphoribosylaminopyrimidine deaminase / 5-amino-6-(5-phosphoribosylamino)uracil reductase: ribD.
Step 4: 5-Amino-6-(5'-phospho-D-ribitylamino)uracil => 5-Amino-6-(1-D-ribitylamino)uracil. Reaction R07280. No gene is listed for this step.
Step 5: New starting compound: D-Ribulose 5-phosphate => L-3,4-Dihydroxybutan-2-one 4-phosphate. D-Ribulose 5-phosphate <=> L-3,4-Dihydroxybutan-2-one 4-phosphate + Formate (R07281, EC 4.1.99.12). Catalysed by 3,4-dihydroxy 2-butanone 4-phosphate synthase / GTP cyclohydrolase II: NMBB_1345.
Step 6: 5-Amino-6-(1-D-ribitylamino)uracil + L-3,4-Dihydroxybutan-2-one 4-phosphate => 6,7-Dimethyl-8-(D-ribityl)lumazine. 5-Amino-6-(1-D-ribitylamino)uracil + L-3,4-Dihydroxybutan-2-one 4-phosphate <=> 6,7-Dimethyl-8-(D-ribityl)lumazine + 2 H2O + Orthophosphate (R04457, EC 2.5.1.78). Catalysed by 6,7-dimethyl-8-ribityllumazine synthase: NMBB_0766.
Step 7: 6,7-Dimethyl-8-(D-ribityl)lumazine => Riboflavin. 2 6,7-Dimethyl-8-(D-ribityl)lumazine <=> Riboflavin + 5-Amino-6-(1-D-ribitylamino)uracil (R00066, EC 2.5.1.9). Catalysed by riboflavin synthase: ribE (NMBB_1334).
Step 8: Riboflavin => FMN. ATP + Riboflavin <=> ADP + FMN (R00549, EC 2.7.1.26). Catalysed by riboflavin kinase / FMN adenylyltransferase: NMBB_2096.
Step 9: FMN => FAD. ATP + FMN <=> Diphosphate + FAD (R00161, EC 2.7.7.2). Catalysed by riboflavin kinase / FMN adenylyltransferase: NMBB_2096.

[Reaction sequence 15 (genes listed for only part of it)]
Step 1: Chorismate <=> 4-Hydroxybenzoate. 4-Hydroxybenzoate + Pyruvate <=> Chorismate (R01302, EC 4.1.3.40). Catalysed by chorismate lyase: NMBB_0829A.
Step 2: 4-Hydroxybenzoate + all-trans-Polyprenyl diphosphate => 4-Hydroxy-3-polyprenylbenzoate. all-trans-Polyprenyl diphosphate + 4-Hydroxybenzoate <=> 4-Hydroxy-3-polyprenylbenzoate + Diphosphate (R05000, EC 2.5.1.39). Catalysed by 4-hydroxybenzoate polyprenyltransferase: NMBB_0830.
Step 3: 4-Hydroxy-3-polyprenylbenzoate => 2-Polyprenylphenol. 2-Polyprenylphenol + CO2 <=> 4-Hydroxy-3-polyprenylbenzoate (R04985, EC 4.1.1.98). Catalysed by 4-hydroxy-3-polyprenylbenzoate decarboxylase: NMBB_1948; flavin prenyltransferase: ubiX (NMBB_2221).
Step 4: 2-Polyprenylphenol => 2-Polyprenyl-6-hydroxyphenol. Reaction R08768. No gene is listed for this step.
Step 5: 2-Polyprenyl-6-hydroxyphenol => 2-Polyprenyl-6-methoxyphenol. 2-Polyprenyl-6-hydroxyphenol + S-Adenosyl-L-methionine <=> 2-Polyprenyl-6-methoxyphenol + S-Adenosyl-L-homocysteine (R08769, EC 2.1.1.222). Catalysed by 2-polyprenyl-6-hydroxyphenyl methylase / 3-demethylubiquinone-9 3-methyltransferase: NMBB_2326.
Step 6: 2-Polyprenyl-6-methoxyphenol => 2-Methoxy-6-all-trans-polyprenyl-1,4-benzoquinol. Reaction R12658. No gene is listed for this step.
Step 7: 2-Methoxy-6-all-trans-polyprenyl-1,4-benzoquinol => 5-Methoxy-2-methyl-3-(all-trans-polyprenyl)benzene-1,4-diol. S-Adenosyl-L-methionine + 2-Methoxy-6-all-trans-polyprenyl-1,4-benzoquinol <=> S-Adenosyl-L-homocysteine + 5-Methoxy-2-methyl-3-(all-trans-polyprenyl)benzene-1,4-diol (R09737, EC 2.1.1.201). Catalysed by demethylmenaquinone methyltransferase / 2-methoxy-6-polyprenyl-1,4-benzoquinol methylase: NMBB_0841.
Step 8: 5-Methoxy-2-methyl-3-(all-trans-polyprenyl)benzene-1,4-diol => 3-Demethylubiquinol. Reaction R12067. No gene is listed for this step.
Step 9: 3-Demethylubiquinol => Ubiquinol. S-Adenosyl-L-methionine + 3-Demethylubiquinol <=> S-Adenosyl-L-homocysteine + Ubiquinol (R12657, EC 2.1.1.64). Catalysed by 2-polyprenyl-6-hydroxyphenyl methylase / 3-demethylubiquinone-9 3-methyltransferase: NMBB_2326.

[Reaction sequence 16 (genes listed for only part of it)]
Step 1: Sulfur-carrier protein => Adenylyl-[sulfur-carrier protein]. Reaction R07459. No gene is listed for this step.
Step 2: Adenylyl-[sulfur-carrier protein] => Thiocarboxy-[sulfur-carrier protein]. Reaction R07461. No gene is listed for this step.
Step 3: New starting compound: Glycine => Iminoglycine. Glycine + Oxygen <=> Iminoglycine + Hydrogen peroxide (R07463, EC 1.4.3.19). Catalysed by glycine oxidase: thiO (NMBB_2377).
Step 4: 1-Deoxy-D-xylulose 5-phosphate + Iminoglycine + Thiocarboxy-[sulfur-carrier protein] => 2-[(2R,5Z)-2-Carboxy-4-methylthiazol-5(2H)-ylidene]ethyl phosphate. 1-Deoxy-D-xylulose 5-phosphate + Iminoglycine + Thiocarboxy-[sulfur-carrier protein] <=> 2-[(2R,5Z)-2-Carboxy-4-methylthiazol-5(2H)-ylidene]ethyl phosphate + Sulfur-carrier protein + 2 H2O (R10247, EC 2.8.1.10). Catalysed by thiazole synthase: thiG (NMBB_2383).
Step 5: 2-[(2R,5Z)-2-Carboxy-4-methylthiazol-5(2H)-ylidene]ethyl phosphate => 2-(2-Carboxy-4-methylthiazol-5-yl)ethyl phosphate. Reaction R09977. No gene is listed for this step.
Step 6: New starting compound: Aminoimidazole ribotide => 4-Amino-2-methyl-5-(phosphooxymethyl)pyrimidine. Aminoimidazole ribotide + S-Adenosyl-L-methionine <=> 4-Amino-2-methyl-5-(phosphooxymethyl)pyrimidine + 5'-Deoxyadenosine + L-Methionine + Formate + CO (R03472, EC 4.1.99.17). Catalysed by phosphomethylpyrimidine synthase: NMBB_2339.
Step 7: 4-Amino-2-methyl-5-(phosphooxymethyl)pyrimidine => 4-Amino-5-hydroxymethyl-2-methylpyrimidine diphosphate. ATP + 4-Amino-2-methyl-5-(phosphooxymethyl)pyrimidine <=> ADP + 4-Amino-5-hydroxymethyl-2-methylpyrimidine diphosphate (R04509, EC 2.7.4.7). Catalysed by hydroxymethylpyrimidine/phosphomethylpyrimidine kinase: NMBB_1851.
Step 8: 4-Amino-5-hydroxymethyl-2-methylpyrimidine diphosphate + 2-(2-Carboxy-4-methylthiazol-5-yl)ethyl phosphate => Thiamin monophosphate. 4-Amino-5-hydroxymethyl-2-methylpyrimidine diphosphate + 2-(2-Carboxy-4-methylthiazol-5-yl)ethyl phosphate <=> Thiamin monophosphate + Diphosphate + CO2 (R10712, EC 2.5.1.3). Catalysed by thiamine-phosphate pyrophosphorylase: NMBB_2378.
Step 9: Thiamin monophosphate => Thiamin diphosphate. ATP + Thiamin monophosphate <=> ADP + Thiamin diphosphate (R00617, EC 2.7.4.16). Catalysed by thiamine-monophosphate kinase: NMBB_0424.

[Reaction sequence 17 (genes listed for only part of it)]
Step 1: D-Erythrose 4-phosphate <=> 4-Phospho-D-erythronate. Reaction R01825. No gene is listed for this step.
Step 2: 4-Phospho-D-erythronate <=> 2-Oxo-3-hydroxy-4-phosphobutanoate. Reaction R04210. No gene is listed for this step.
Step 3: 2-Oxo-3-hydroxy-4-phosphobutanoate <=> O-Phospho-4-hydroxy-L-threonine. O-Phospho-4-hydroxy-L-threonine + 2-Oxoglutarate <=> 2-Oxo-3-hydroxy-4-phosphobutanoate + L-Glutamate (R05085, EC 2.6.1.52). Catalysed by phosphoserine aminotransferase: NMBB_1871.
Step 4: O-Phospho-4-hydroxy-L-threonine => 2-Amino-3-oxo-4-phosphonooxybutyrate. O-Phospho-4-hydroxy-L-threonine + NAD+ <=> 2-Amino-3-oxo-4-phosphonooxybutyrate + NADH + H+ (R05681, EC 1.1.1.262). Catalysed by 4-hydroxythreonine-4-phosphate dehydrogenase: NMBB_0207.
Step 5: 2-Amino-3-oxo-4-phosphonooxybutyrate => 3-Amino-2-oxopropyl phosphate. 2-Amino-3-oxo-4-phosphonooxybutyrate <=> 3-Amino-2-oxopropyl phosphate + CO2 (R07406, EC 1.1.1.262). Catalysed by 4-hydroxythreonine-4-phosphate dehydrogenase: NMBB_0207.
Step 6: 3-Amino-2-oxopropyl phosphate => Pyridoxine phosphate. 3-Amino-2-oxopropyl phosphate + 1-Deoxy-D-xylulose 5-phosphate <=> Pyridoxine phosphate + Orthophosphate + 2 H2O (R05838, EC 2.6.99.2). Catalysed by pyridoxine 5-phosphate synthase: NMBB_0496.
Step 7: Pyridoxine phosphate => Pyridoxal phosphate. Pyridoxine phosphate + Oxygen <=> Hydrogen peroxide + Pyridoxal phosphate (R00278, EC 1.4.3.5). Catalysed by pyridoxamine 5'-phosphate oxidase: NMBB_1506.

[Reaction sequence 18 (genes listed for only part of it)]
Step 1: L-Valine <=> 3-Methyl-2-oxobutanoic acid. L-Valine + 2-Oxoglutarate <=> 3-Methyl-2-oxobutanoic acid + L-Glutamate (R01214, EC 2.6.1.42). Catalysed by branched-chain amino acid aminotransferase: NMBB_0376.
Step 2: 3-Methyl-2-oxobutanoic acid => 2-Dehydropantoate. 5,10-Methylenetetrahydrofolate + 3-Methyl-2-oxobutanoic acid + H2O <=> Tetrahydrofolate + 2-Dehydropantoate (R01226, EC 2.1.2.11). Catalysed by 3-methyl-2-oxobutanoate hydroxymethyltransferase: NMBB_0971.
Step 3: 2-Dehydropantoate => (R)-Pantoate. Reaction R02472. No gene is listed for this step.
Step 4: New starting compound: L-Aspartate => beta-Alanine. L-Aspartate <=> beta-Alanine + CO2 (R00489, EC 4.1.1.11). Catalysed by aspartate 1-decarboxylase: NMBB_1410.
Step 5: (R)-Pantoate + beta-Alanine => Pantothenate. ATP + (R)-Pantoate + beta-Alanine <=> AMP + Diphosphate + Pantothenate (R02473, EC 6.3.2.1). Catalysed by pantoate--beta-alanine ligase: NMBB_0972.

[Further reactions]
  Demethylmenaquinol => Menaquinol. Demethylmenaquinol + S-Adenosyl-L-methionine <=> Menaquinol + S-Adenosyl-L-homocysteine (R09736, EC 2.1.1.163). Catalysed by demethylmenaquinone methyltransferase / 2-methoxy-6-polyprenyl-1,4-benzoquinol methylase: NMBB_0841.
  Coproporphyrin III => Fe-coproporphyrin III. Fe-coproporphyrin III + 2 H+ <=> Coproporphyrin III + Fe2+ (R11329, EC 4.99.1.9). Catalysed by protoporphyrin/coproporphyrin ferrochelatase: NMBB_0812.
  D-Glucose 1-phosphate => UDP-glucose. UTP + D-Glucose 1-phosphate <=> Diphosphate + UDP-glucose (R00289, EC 2.7.7.9). Catalysed by UTP--glucose-1-phosphate uridylyltransferase: NMBB_0713.
  8-Amino-7-(carboxyamino)nonanoate => Dethiobiotin. 8-Amino-7-(carboxyamino)nonanoate + ATP <=> Dethiobiotin + ADP + Orthophosphate (R12934, EC 6.3.3.3). Catalysed by dethiobiotin synthetase: NMBB_0829.
  Chorismate => 4-Amino-4-deoxychorismate. Chorismate + L-Glutamine <=> 4-Amino-4-deoxychorismate + L-Glutamate (R01716, EC 2.6.1.85). Catalysed by para-aminobenzoate synthetase / 4-amino-4-deoxychorismate lyase: NMBB_2256.
  4-Amino-4-deoxychorismate => 4-Aminobenzoate. 4-Amino-4-deoxychorismate <=> 4-Aminobenzoate + Pyruvate (R05553, EC 4.1.3.38). Catalysed by para-aminobenzoate synthetase / 4-amino-4-deoxychorismate lyase: NMBB_2256.
  GTP => 7,8-Dihydroneopterin 3'-triphosphate. GTP + H2O <=> 7,8-Dihydroneopterin 3'-triphosphate + Formate (R00424, EC 3.5.4.16). Catalysed by GTP cyclohydrolase IB: NMBB_0908.
  7,8-Dihydroneopterin 3'-triphosphate => 6-Pyruvoyltetrahydropterin. 7,8-Dihydroneopterin 3'-triphosphate <=> 6-Pyruvoyltetrahydropterin + Triphosphate (R04286, EC 4.2.3.12). Catalysed by 6-pyruvoyltetrahydropterin/6-carboxytetrahydropterin synthase: NMBB_0566.
  4-Methyl-5-(2-phosphooxyethyl)thiazole + 4-Amino-5-hydroxymethyl-2-methylpyrimidine diphosphate => Thiamin monophosphate. 4-Amino-5-hydroxymethyl-2-methylpyrimidine diphosphate + 4-Methyl-5-(2-phosphooxyethyl)thiazole <=> Diphosphate + Thiamin monophosphate (R03223, EC 2.5.1.3). Catalysed by thiamine-phosphate pyrophosphorylase: NMBB_2378.
  NAD+ => NADP+. ATP + NAD+ <=> ADP + NADP+ (R00104, EC 2.7.1.23). Catalysed by NAD+ kinase: ppnK (NMBB_0912).
  Dihydrofolate <=> Folate. Dihydrofolate + NAD+ <=> Folate + NADH + H+ (R02235, EC 1.5.1.3). Catalysed by dihydrofolate reductase: NMBB_0341.
  Folate => Tetrahydrofolate. Tetrahydrofolate + 2 NAD+ <=> Folate + 2 NADH + 2 H+ (R00937, EC 1.5.1.3). Catalysed by dihydrofolate reductase: NMBB_0341.
  Tetrahydrofolate <=> THF-L-glutamate. ATP + Tetrahydrofolate + L-Glutamate <=> ADP + Orthophosphate + THF-L-glutamate (R00942, EC 6.3.2.17). Catalysed by dihydrofolate synthase / folylpolyglutamate synthase: NMBB_0778.
  Folate => Tetrahydrofolate. Tetrahydrofolate + 2 NADP+ <=> Folate + 2 NADPH + 2 H+ (R00940, EC 1.5.1.3). Catalysed by dihydrofolate reductase: NMBB_0341.
  Dihydrofolate <=> Folate. Dihydrofolate + NADP+ <=> Folate + NADPH + H+ (R02236, EC 1.5.1.3). Catalysed by dihydrofolate reductase: NMBB_0341.
  4-Amino-5-hydroxymethyl-2-methylpyrimidine => 4-Amino-2-methyl-5-(phosphooxymethyl)pyrimidine. ATP + 4-Amino-5-hydroxymethyl-2-methylpyrimidine <=> ADP + 4-Amino-2-methyl-5-(phosphooxymethyl)pyrimidine (R03471, EC 2.7.1.49). Catalysed by hydroxymethylpyrimidine/phosphomethylpyrimidine kinase: NMBB_1851.
  Enzyme N6-(dihydrolipoyl)lysine <=> Enzyme N6-(lipoyl)lysine. Enzyme N6-(dihydrolipoyl)lysine + NAD+ <=> Enzyme N6-(lipoyl)lysine + NADH + H+ (R07618, EC 1.8.1.4). Catalysed by dihydrolipoyl dehydrogenase: NMBB_1485, NMBB_1673, NMBB_1683.
  L-Methionine => S-Adenosyl-L-methionine. Orthophosphate + Diphosphate + S-Adenosyl-L-methionine <=> ATP + L-Methionine + H2O (R00177, EC 2.5.1.6). Catalysed by S-adenosylmethionine synthetase: NMBB_2047.
  Nicotinamide => Nicotinate. Nicotinamide + H2O <=> Nicotinate + Ammonia (R01268, EC 3.5.1.19). Catalysed by nicotinamidase/pyrazinamidase: pncA (NMBB_2456).
  Nicotinate => Nicotinate D-ribonucleotide. Nicotinate D-ribonucleotide + Diphosphate + ADP + Orthophosphate <=> Nicotinate + 5-Phospho-alpha-D-ribose 1-diphosphate + ATP + H2O + H+ (R01724, EC 6.3.4.21). Catalysed by nicotinate phosphoribosyltransferase: NMBB_1729.
  L-Cysteine => [Enzyme]-S-sulfanylcysteine. [Enzyme]-cysteine + L-Cysteine <=> [Enzyme]-S-sulfanylcysteine + L-Alanine (R07460, EC 2.8.1.7). Catalysed by cysteine desulfurase: nifS (NMBB_1530).
  7,8-Dihydrobiopterin => Tetrahydrobiopterin. Tetrahydrobiopterin + NADP+ <=> 7,8-Dihydrobiopterin + NADPH + H+ (R11765, EC 1.5.1.3). Catalysed by dihydrofolate reductase: NMBB_0341.
  THF-polyglutamate <=> THF-polyglutamate. ATP + THF-polyglutamate(n) + L-Glutamate <=> ADP + Orthophosphate + THF-polyglutamate(n+1) (R04241, EC 6.3.2.17). Catalysed by dihydrofolate synthase / folylpolyglutamate synthase: NMBB_0778.

Name of this pathway: Biosynthesis of cofactors - Neisseria meningitidis alpha710 (serogroup B)
KEGG pathway nmp01240
Class: Pathway map

[Modules complete in this genome]
  Tetrahydrofolate biosynthesis, GTP => THF (M00126)
  Adenine ribonucleotide biosynthesis, IMP => ADP,ATP (M00049)
  De novo pyrimidine biosynthesis, glutamine (+ PRPP) => UMP (M00051)
  Pyrimidine ribonucleotide biosynthesis, UMP => UDP/UTP,CDP/CTP (M00052)
  C1-unit interconversion, prokaryotes (M00140)
  NAD biosynthesis, aspartate => quinolinate => NAD (M00115)
  Glutathione biosynthesis, glutamate => glutathione (M00118)
  Coenzyme A biosynthesis, pantothenate => CoA (M00120)
  Heme biosynthesis, plants and bacteria, glutamate => heme (M00121)
  Biotin biosynthesis, pimeloyl-ACP/CoA => biotin (M00123)
  Pimeloyl-ACP biosynthesis, BioC-BioH pathway, malonyl-ACP => pimeloyl-ACP (M00572)
  Siroheme biosynthesis, glutamyl-tRNA => siroheme (M00846)
  Lipoic acid biosynthesis, plants and bacteria, octanoyl-ACP => dihydrolipoyl-E2/H (M00881)
